Metabolic pathways - Campylobacter coli RM4661 (part 1 of 5)
KEGG pathway ccy01100
Organism: Campylobacter coli RM4661 (Prokaryotes > Bacteria > Campylobacterota > Campylobacter)
The steps and any description are KEGG's general ones. This genome's genes are matched to them by orthology.
Class: Pathway map

[Fatty acid biosynthesis, elongation (module M00083, complete in this genome)]
(1) Acetyl-[acyl-carrier protein] + Malonyl-[acyl-carrier protein] <=> Acetoacetyl-[acp]. Acetyl-[acyl-carrier protein] + Malonyl-[acyl-carrier protein] <=> Acetoacetyl-[acp] + CO2 + Acyl-carrier protein (R04355, EC 2.3.1.179). Catalysed by 3-oxoacyl-[acyl-carrier-protein] synthase II: YSS_01990.
(2) Acetoacetyl-[acp] <=> (3R)-3-Hydroxybutanoyl-[acyl-carrier protein]. (3R)-3-Hydroxybutanoyl-[acyl-carrier protein] + NADP+ <=> Acetoacetyl-[acp] + NADPH + H+ (R04533, EC 1.1.1.100). Catalysed by 3-oxoacyl-[acyl-carrier protein] reductase: YSS_01970.
(3) (3R)-3-Hydroxybutanoyl-[acyl-carrier protein] <=> But-2-enoyl-[acyl-carrier protein]. (3R)-3-Hydroxybutanoyl-[acyl-carrier protein] <=> But-2-enoyl-[acyl-carrier protein] + H2O (R04428, EC 4.2.1.59). Catalysed by 3-hydroxyacyl-[acyl-carrier-protein] dehydratase: YSS_01085.
(4) But-2-enoyl-[acyl-carrier protein] <=> Butyryl-[acp]. Butyryl-[acp] + NAD+ <=> But-2-enoyl-[acyl-carrier protein] + NADH + H+ (R04429, EC 1.3.1.9). Catalysed by enoyl-[acyl-carrier protein] reductase I: YSS_07550. Alternatively: Butyryl-[acp] + NADP+ <=> But-2-enoyl-[acyl-carrier protein] + NADPH + H+ (R04430, EC 1.3.1.10). Catalysed by enoyl-[acyl-carrier protein] reductase I: YSS_07550.
(5) Butyryl-[acp] + Malonyl-[acyl-carrier protein] <=> 3-Oxohexanoyl-[acp]. Butyryl-[acp] + Malonyl-[acyl-carrier protein] <=> 3-Oxohexanoyl-[acp] + CO2 + Acyl-carrier protein (R04952, EC 2.3.1.179). Catalysed by 3-oxoacyl-[acyl-carrier-protein] synthase II: YSS_01990.
(6) 3-Oxohexanoyl-[acp] <=> (3R)-3-Hydroxyhexanoyl-[acyl-carrier protein]. (3R)-3-Hydroxyhexanoyl-[acyl-carrier protein] + NADP+ <=> 3-Oxohexanoyl-[acp] + NADPH + H+ (R04953, EC 1.1.1.100). Catalysed by 3-oxoacyl-[acyl-carrier protein] reductase: YSS_01970.
(7) (3R)-3-Hydroxyhexanoyl-[acyl-carrier protein] <=> trans-Hex-2-enoyl-[acp]. (3R)-3-Hydroxyhexanoyl-[acyl-carrier protein] <=> trans-Hex-2-enoyl-[acp] + H2O (R04954, EC 4.2.1.59). Catalysed by 3-hydroxyacyl-[acyl-carrier-protein] dehydratase: YSS_01085.
(8) trans-Hex-2-enoyl-[acp] <=> Hexanoyl-[acp]. Hexanoyl-[acp] + NAD+ <=> trans-Hex-2-enoyl-[acp] + NADH + H+ (R04955, EC 1.3.1.9). Catalysed by enoyl-[acyl-carrier protein] reductase I: YSS_07550. Alternatively: Hexanoyl-[acp] + NADP+ <=> trans-Hex-2-enoyl-[acp] + NADPH + H+ (R04956, EC 1.3.1.10). Catalysed by enoyl-[acyl-carrier protein] reductase I: YSS_07550.
(9) Hexanoyl-[acp] + Malonyl-[acyl-carrier protein] <=> 3-Oxooctanoyl-[acp]. Hexanoyl-[acp] + Malonyl-[acyl-carrier protein] <=> 3-Oxooctanoyl-[acp] + CO2 + Acyl-carrier protein (R04957, EC 2.3.1.179). Catalysed by 3-oxoacyl-[acyl-carrier-protein] synthase II: YSS_01990.
(10) 3-Oxooctanoyl-[acp] <=> (3R)-3-Hydroxyoctanoyl-[acyl-carrier protein]. (3R)-3-Hydroxyoctanoyl-[acyl-carrier protein] + NADP+ <=> 3-Oxooctanoyl-[acp] + NADPH + H+ (R04536, EC 1.1.1.100). Catalysed by 3-oxoacyl-[acyl-carrier protein] reductase: YSS_01970.
(11) (3R)-3-Hydroxyoctanoyl-[acyl-carrier protein] <=> trans-Oct-2-enoyl-[acp]. (3R)-3-Hydroxyoctanoyl-[acyl-carrier protein] <=> trans-Oct-2-enoyl-[acp] + H2O (R04537, EC 4.2.1.59). Catalysed by 3-hydroxyacyl-[acyl-carrier-protein] dehydratase: YSS_01085.
(12) trans-Oct-2-enoyl-[acp] <=> Octanoyl-[acp]. Octanoyl-[acp] + NAD+ <=> trans-Oct-2-enoyl-[acp] + NADH + H+ (R04958, EC 1.3.1.9). Catalysed by enoyl-[acyl-carrier protein] reductase I: YSS_07550. Alternatively: Octanoyl-[acp] + NADP+ <=> trans-Oct-2-enoyl-[acp] + NADPH + H+ (R04959, EC 1.3.1.10). Catalysed by enoyl-[acyl-carrier protein] reductase I: YSS_07550.
(13) Octanoyl-[acp] + Malonyl-[acyl-carrier protein] <=> 3-Oxodecanoyl-[acp]. Octanoyl-[acp] + Malonyl-[acyl-carrier protein] <=> 3-Oxodecanoyl-[acp] + CO2 + Acyl-carrier protein (R04960, EC 2.3.1.179). Catalysed by 3-oxoacyl-[acyl-carrier-protein] synthase II: YSS_01990.
(14) 3-Oxodecanoyl-[acp] <=> (3R)-3-Hydroxydecanoyl-[acyl-carrier protein]. (3R)-3-Hydroxydecanoyl-[acyl-carrier protein] + NADP+ <=> 3-Oxodecanoyl-[acp] + NADPH (R04534, EC 1.1.1.100). Catalysed by 3-oxoacyl-[acyl-carrier protein] reductase: YSS_01970.
(15) (3R)-3-Hydroxydecanoyl-[acyl-carrier protein] <=> trans-Dec-2-enoyl-[acp]. (3R)-3-Hydroxydecanoyl-[acyl-carrier protein] <=> trans-Dec-2-enoyl-[acp] + H2O (R04535, EC 4.2.1.59). Catalysed by 3-hydroxyacyl-[acyl-carrier-protein] dehydratase: YSS_01085.
(16) trans-Dec-2-enoyl-[acp] <=> Decanoyl-[acp]. Decanoyl-[acp] + NAD+ <=> trans-Dec-2-enoyl-[acp] + NADH + H+ (R04961, EC 1.3.1.9). Catalysed by enoyl-[acyl-carrier protein] reductase I: YSS_07550. Alternatively: Decanoyl-[acp] + NADP+ <=> trans-Dec-2-enoyl-[acp] + NADPH + H+ (R04962, EC 1.3.1.10). Catalysed by enoyl-[acyl-carrier protein] reductase I: YSS_07550.
(17) Decanoyl-[acp] + Malonyl-[acyl-carrier protein] <=> 3-Oxododecanoyl-[acp]. Decanoyl-[acp] + Malonyl-[acyl-carrier protein] <=> 3-Oxododecanoyl-[acp] + CO2 + Acyl-carrier protein (R04963, EC 2.3.1.179). Catalysed by 3-oxoacyl-[acyl-carrier-protein] synthase II: YSS_01990.
(18) 3-Oxododecanoyl-[acp] <=> (3R)-3-Hydroxydodecanoyl-[acyl-carrier protein]. (3R)-3-Hydroxydodecanoyl-[acyl-carrier protein] + NADP+ <=> 3-Oxododecanoyl-[acp] + NADPH + H+ (R04964, EC 1.1.1.100). Catalysed by 3-oxoacyl-[acyl-carrier protein] reductase: YSS_01970.
(19) (3R)-3-Hydroxydodecanoyl-[acyl-carrier protein] <=> trans-Dodec-2-enoyl-[acp]. (3R)-3-Hydroxydodecanoyl-[acyl-carrier protein] <=> trans-Dodec-2-enoyl-[acp] + H2O (R04965, EC 4.2.1.59). Catalysed by 3-hydroxyacyl-[acyl-carrier-protein] dehydratase: YSS_01085.
(20) trans-Dodec-2-enoyl-[acp] <=> Dodecanoyl-[acyl-carrier protein]. Dodecanoyl-[acyl-carrier protein] + NAD+ <=> trans-Dodec-2-enoyl-[acp] + NADH + H+ (R04724, EC 1.3.1.9). Catalysed by enoyl-[acyl-carrier protein] reductase I: YSS_07550. Alternatively: Dodecanoyl-[acyl-carrier protein] + NADP+ <=> trans-Dodec-2-enoyl-[acp] + NADPH + H+ (R04725, EC 1.3.1.10). Catalysed by enoyl-[acyl-carrier protein] reductase I: YSS_07550.
(21) Dodecanoyl-[acyl-carrier protein] + Malonyl-[acyl-carrier protein] <=> 3-Oxotetradecanoyl-[acp]. Dodecanoyl-[acyl-carrier protein] + Malonyl-[acyl-carrier protein] <=> 3-Oxotetradecanoyl-[acp] + CO2 + Acyl-carrier protein (R04726, EC 2.3.1.179). Catalysed by 3-oxoacyl-[acyl-carrier-protein] synthase II: YSS_01990.
(22) 3-Oxotetradecanoyl-[acp] <=> (3R)-3-Hydroxytetradecanoyl-[acyl-carrier protein]. (3R)-3-Hydroxytetradecanoyl-[acyl-carrier protein] + NADP+ <=> 3-Oxotetradecanoyl-[acp] + NADPH + H+ (R04566, EC 1.1.1.100). Catalysed by 3-oxoacyl-[acyl-carrier protein] reductase: YSS_01970.
(23) (3R)-3-Hydroxytetradecanoyl-[acyl-carrier protein] <=> trans-Tetradec-2-enoyl-[acp]. (3R)-3-Hydroxytetradecanoyl-[acyl-carrier protein] <=> trans-Tetradec-2-enoyl-[acp] + H2O (R04568, EC 4.2.1.59). Catalysed by 3-hydroxyacyl-[acyl-carrier-protein] dehydratase: YSS_01085.
(24) trans-Tetradec-2-enoyl-[acp] <=> Tetradecanoyl-[acp]. Tetradecanoyl-[acp] + NAD+ <=> trans-Tetradec-2-enoyl-[acp] + NADH + H+ (R04966, EC 1.3.1.9). Catalysed by enoyl-[acyl-carrier protein] reductase I: YSS_07550. Alternatively: Tetradecanoyl-[acp] + NADP+ <=> trans-Tetradec-2-enoyl-[acp] + NADPH + H+ (R04967, EC 1.3.1.10). Catalysed by enoyl-[acyl-carrier protein] reductase I: YSS_07550.
(25) Tetradecanoyl-[acp] + Malonyl-[acyl-carrier protein] <=> 3-Oxohexadecanoyl-[acp]. Tetradecanoyl-[acp] + Malonyl-[acyl-carrier protein] <=> 3-Oxohexadecanoyl-[acp] + CO2 + Acyl-carrier protein (R04968, EC 2.3.1.179). Catalysed by 3-oxoacyl-[acyl-carrier-protein] synthase II: YSS_01990.
(26) 3-Oxohexadecanoyl-[acp] <=> (3R)-3-Hydroxypalmitoyl-[acyl-carrier protein]. (3R)-3-Hydroxypalmitoyl-[acyl-carrier protein] + NADP+ <=> 3-Oxohexadecanoyl-[acp] + NADPH + H+ (R04543, EC 1.1.1.100). Catalysed by 3-oxoacyl-[acyl-carrier protein] reductase: YSS_01970.
(27) (3R)-3-Hydroxypalmitoyl-[acyl-carrier protein] <=> trans-Hexadec-2-enoyl-[acp]. (3R)-3-Hydroxypalmitoyl-[acyl-carrier protein] <=> trans-Hexadec-2-enoyl-[acp] + H2O (R04544, EC 4.2.1.59). Catalysed by 3-hydroxyacyl-[acyl-carrier-protein] dehydratase: YSS_01085.
(28) trans-Hexadec-2-enoyl-[acp] <=> Hexadecanoyl-[acp]. Hexadecanoyl-[acp] + NAD+ <=> trans-Hexadec-2-enoyl-[acp] + NADH + H+ (R04969, EC 1.3.1.9). Catalysed by enoyl-[acyl-carrier protein] reductase I: YSS_07550. Alternatively: Hexadecanoyl-[acp] + NADP+ <=> trans-Hexadec-2-enoyl-[acp] + NADPH + H+ (R04970, EC 1.3.1.10). Catalysed by enoyl-[acyl-carrier protein] reductase I: YSS_07550.

[Valine/isoleucine biosynthesis, pyruvate => valine / 2-oxobutanoate => isoleucine (module M00019, complete in this genome)]
(1) Pyruvate <=> (S)-2-Acetolactate. (S)-2-Acetolactate + CO2 <=> 2 Pyruvate (R00226, EC 2.2.1.6). Catalysed by acetolactate synthase I/II/III large subunit: YSS_06940; acetolactate synthase I/III small subunit: YSS_06935.
(2) (S)-2-Acetolactate <=> 3-Hydroxy-3-methyl-2-oxobutanoic acid (R05071, EC 1.1.1.86). Catalysed by ketol-acid reductoisomerase: YSS_02895.
(3) 3-Hydroxy-3-methyl-2-oxobutanoic acid => (R)-2,3-Dihydroxy-3-methylbutanoate. (R)-2,3-Dihydroxy-3-methylbutanoate + NADP+ <=> 3-Hydroxy-3-methyl-2-oxobutanoic acid + NADPH + H+ (R04440, EC 1.1.1.86). Catalysed by ketol-acid reductoisomerase: YSS_02895.
* Alternative to steps 2-3: (S)-2-Acetolactate => (R)-2,3-Dihydroxy-3-methylbutanoate. (R)-2,3-Dihydroxy-3-methylbutanoate + NADP+ <=> (S)-2-Acetolactate + NADPH + H+ (R04439, EC 1.1.1.86). Catalysed by ketol-acid reductoisomerase: YSS_02895.
(4) (R)-2,3-Dihydroxy-3-methylbutanoate <=> 3-Methyl-2-oxobutanoic acid. (R)-2,3-Dihydroxy-3-methylbutanoate <=> 3-Methyl-2-oxobutanoic acid + H2O (R04441, EC 4.2.1.9). Catalysed by dihydroxy-acid dehydratase: YSS_00085.
(5) 3-Methyl-2-oxobutanoic acid <=> L-Valine. L-Valine + 2-Oxoglutarate <=> 3-Methyl-2-oxobutanoic acid + L-Glutamate (R01214, EC 2.6.1.42). Catalysed by branched-chain amino acid aminotransferase: YSS_01065.
(6) New starting compound: 2-Oxobutanoate <=> (S)-2-Aceto-2-hydroxybutanoate. Pyruvate + 2-Oxobutanoate <=> (S)-2-Aceto-2-hydroxybutanoate + CO2 (R08648, EC 2.2.1.6). Catalysed by acetolactate synthase I/II/III large subunit: YSS_06940; acetolactate synthase I/III small subunit: YSS_06935.
(7) (S)-2-Aceto-2-hydroxybutanoate <=> (R)-3-Hydroxy-3-methyl-2-oxopentanoate (R05069, EC 1.1.1.86). Catalysed by ketol-acid reductoisomerase: YSS_02895.
(8) (R)-3-Hydroxy-3-methyl-2-oxopentanoate => (R)-2,3-Dihydroxy-3-methylpentanoate. (R)-2,3-Dihydroxy-3-methylpentanoate + NADP+ <=> (R)-3-Hydroxy-3-methyl-2-oxopentanoate + NADPH + H+ (R05068, EC 1.1.1.86). Catalysed by ketol-acid reductoisomerase: YSS_02895.
(9) (R)-2,3-Dihydroxy-3-methylpentanoate <=> (S)-3-Methyl-2-oxopentanoic acid. (R)-2,3-Dihydroxy-3-methylpentanoate <=> (S)-3-Methyl-2-oxopentanoic acid + H2O (R05070, EC 4.2.1.9). Catalysed by dihydroxy-acid dehydratase: YSS_00085.
(10) (S)-3-Methyl-2-oxopentanoic acid <=> L-Isoleucine. L-Isoleucine + 2-Oxoglutarate <=> (S)-3-Methyl-2-oxopentanoic acid + L-Glutamate (R02199, EC 2.6.1.42). Catalysed by branched-chain amino acid aminotransferase: YSS_01065.

[Histidine biosynthesis, PRPP => histidine (module M00026, complete in this genome)]
(1) 5-Phospho-alpha-D-ribose 1-diphosphate <=> 1-(5-Phospho-D-ribosyl)-ATP. 1-(5-Phospho-D-ribosyl)-ATP + Diphosphate <=> ATP + 5-Phospho-alpha-D-ribose 1-diphosphate (R01071, EC 2.4.2.17). Catalysed by ATP phosphoribosyltransferase: hisG (YSS_00875).
(2) 1-(5-Phospho-D-ribosyl)-ATP <=> Phosphoribosyl-AMP. 1-(5-Phospho-D-ribosyl)-ATP + H2O <=> Phosphoribosyl-AMP + Diphosphate (R04035, EC 3.6.1.31). Catalysed by phosphoribosyl-AMP cyclohydrolase / phosphoribosyl-ATP pyrophosphohydrolase: YSS_00840.
(3) Phosphoribosyl-AMP <=> 5-(5-Phospho-D-ribosylaminoformimino)-1-(5-phosphoribosyl)-imidazole-4-carboxamide. Phosphoribosyl-AMP + H2O <=> 5-(5-Phospho-D-ribosylaminoformimino)-1-(5-phosphoribosyl)-imidazole-4-carboxamide (R04037, EC 3.5.4.19). Catalysed by phosphoribosyl-AMP cyclohydrolase / phosphoribosyl-ATP pyrophosphohydrolase: YSS_00840.
(4) 5-(5-Phospho-D-ribosylaminoformimino)-1-(5-phosphoribosyl)-imidazole-4-carboxamide <=> N-(5'-Phospho-D-1'-ribulosylformimino)-5-amino-1-(5''-phospho-D-ribosyl)-4-imidazolecarboxamide (R04640, EC 5.3.1.16). Catalysed by phosphoribosylformimino-5-aminoimidazole carboxamide ribotide isomerase: YSS_00855.
(5) N-(5'-Phospho-D-1'-ribulosylformimino)-5-amino-1-(5''-phospho-D-ribosyl)-4-imidazolecarboxamide <=> D-erythro-1-(Imidazol-4-yl)glycerol 3-phosphate. N-(5'-Phospho-D-1'-ribulosylformimino)-5-amino-1-(5''-phospho-D-ribosyl)-4-imidazolecarboxamide + L-Glutamine <=> D-erythro-1-(Imidazol-4-yl)glycerol 3-phosphate + 1-(5'-Phosphoribosyl)-5-amino-4-imidazolecarboxamide + L-Glutamate (R04558, EC 4.3.2.10). Catalysed by imidazole glycerol-phosphate synthase subunit HisF: YSS_00845, YSS_07140; imidazole glycerol-phosphate synthase subunit HisH: YSS_00860, hisH (YSS_07145).
(6) D-erythro-1-(Imidazol-4-yl)glycerol 3-phosphate <=> 3-(Imidazol-4-yl)-2-oxopropyl phosphate. D-erythro-1-(Imidazol-4-yl)glycerol 3-phosphate <=> 3-(Imidazol-4-yl)-2-oxopropyl phosphate + H2O (R03457, EC 4.2.1.19). Catalysed by imidazoleglycerol-phosphate dehydratase / histidinol-phosphatase: YSS_00865.
(7) 3-(Imidazol-4-yl)-2-oxopropyl phosphate <=> L-Histidinol phosphate. L-Histidinol phosphate + 2-Oxoglutarate <=> 3-(Imidazol-4-yl)-2-oxopropyl phosphate + L-Glutamate (R03243, EC 2.6.1.9). Catalysed by histidinol-phosphate aminotransferase: YSS_01355.
(8) L-Histidinol phosphate <=> L-Histidinol. L-Histidinol phosphate + H2O <=> L-Histidinol + Orthophosphate (R03013, EC 3.1.3.15). Catalysed by imidazoleglycerol-phosphate dehydratase / histidinol-phosphatase: YSS_00865.
(9) L-Histidinol <=> L-Histidinal. L-Histidinol + NAD+ <=> L-Histidinal + NADH + H+ (R03012, EC 1.1.1.23). Catalysed by histidinol dehydrogenase: hisD (YSS_00870).
(10) L-Histidinal <=> L-Histidine. L-Histidinal + H2O + NAD+ <=> L-Histidine + NADH + H+ (R01163, EC 1.1.1.23). Catalysed by histidinol dehydrogenase: hisD.

[Lysine biosynthesis, succinyl-DAP pathway, aspartate => lysine (module M00016, complete in this genome)]
(1) L-Aspartate <=> 4-Phospho-L-aspartate. ATP + L-Aspartate <=> ADP + 4-Phospho-L-aspartate (R00480, EC 2.7.2.4). Catalysed by aspartate kinase: YSS_06900.
(2) 4-Phospho-L-aspartate <=> L-Aspartate 4-semialdehyde. L-Aspartate 4-semialdehyde + Orthophosphate + NADP+ <=> 4-Phospho-L-aspartate + NADPH + H+ (R02291, EC 1.2.1.11). Catalysed by aspartate-semialdehyde dehydrogenase: YSS_05540.
(3) L-Aspartate 4-semialdehyde <=> (2S,4S)-4-Hydroxy-2,3,4,5-tetrahydrodipicolinate. L-Aspartate 4-semialdehyde + Pyruvate <=> (2S,4S)-4-Hydroxy-2,3,4,5-tetrahydrodipicolinate + H2O (R10147, EC 4.3.3.7). Catalysed by 4-hydroxy-tetrahydrodipicolinate synthase: YSS_04035.
(4) (2S,4S)-4-Hydroxy-2,3,4,5-tetrahydrodipicolinate <=> 2,3,4,5-Tetrahydrodipicolinate. 2,3,4,5-Tetrahydrodipicolinate + NAD+ + H2O <=> (2S,4S)-4-Hydroxy-2,3,4,5-tetrahydrodipicolinate + NADH + H+ (R04198, EC 1.17.1.8). Catalysed by 4-hydroxy-tetrahydrodipicolinate reductase: YSS_08605. Alternatively: 2,3,4,5-Tetrahydrodipicolinate + NADP+ + H2O <=> (2S,4S)-4-Hydroxy-2,3,4,5-tetrahydrodipicolinate + NADPH + H+ (R04199, EC 1.17.1.8). Catalysed by 4-hydroxy-tetrahydrodipicolinate reductase: YSS_08605.
(5) 2,3,4,5-Tetrahydrodipicolinate <=> N-Succinyl-2-L-amino-6-oxoheptanedioate. Succinyl-CoA + 2,3,4,5-Tetrahydrodipicolinate + H2O <=> CoA + N-Succinyl-2-L-amino-6-oxoheptanedioate (R04365, EC 2.3.1.117). Catalysed by 2,3,4,5-tetrahydropyridine-2,6-dicarboxylate N-succinyltransferase: YSS_00830.
(6) N-Succinyl-2-L-amino-6-oxoheptanedioate <=> N-Succinyl-LL-2,6-diaminoheptanedioate. N-Succinyl-LL-2,6-diaminoheptanedioate + 2-Oxoglutarate <=> N-Succinyl-2-L-amino-6-oxoheptanedioate + L-Glutamate (R04475, EC 2.6.1.17). Catalysed by acetylornithine/N-succinyldiaminopimelate aminotransferase: YSS_08530.
(7) N-Succinyl-LL-2,6-diaminoheptanedioate <=> LL-2,6-Diaminoheptanedioate. N-Succinyl-LL-2,6-diaminoheptanedioate + H2O <=> Succinate + LL-2,6-Diaminoheptanedioate (R02734, EC 3.5.1.18). Catalysed by succinyl-diaminopimelate desuccinylase: YSS_05670.
(8) LL-2,6-Diaminoheptanedioate <=> meso-2,6-Diaminoheptanedioate (R02735, EC 5.1.1.7). Catalysed by diaminopimelate epimerase: YSS_08140.
(9) meso-2,6-Diaminoheptanedioate <=> L-Lysine. meso-2,6-Diaminoheptanedioate <=> L-Lysine + CO2 (R00451, EC 4.1.1.20). Catalysed by diaminopimelate decarboxylase: YSS_01340.

[Heme biosynthesis, plants and bacteria, glutamate => heme (module M00121, complete in this genome)]
(1) L-Glutamate <=> L-Glutamyl-tRNA(Glu). tRNA(Glu) + L-Glutamate + ATP <=> L-Glutamyl-tRNA(Glu) + Diphosphate + AMP (R05578, EC 6.1.1.17). Catalysed by glutamyl-tRNA synthetase: YSS_04225, YSS_06995.
(2) L-Glutamyl-tRNA(Glu) <=> (S)-4-Amino-5-oxopentanoate. L-Glutamyl-tRNA(Glu) + NADPH + H+ <=> (S)-4-Amino-5-oxopentanoate + tRNA(Glu) + NADP+ (R04109, EC 1.2.1.70). Catalysed by glutamyl-tRNA reductase: YSS_02510.
(3) (S)-4-Amino-5-oxopentanoate <=> 5-Aminolevulinate. 5-Aminolevulinate <=> (S)-4-Amino-5-oxopentanoate (R02272, EC 5.4.3.8). Catalysed by glutamate-1-semialdehyde 2,1-aminomutase: YSS_04265.
(4) 5-Aminolevulinate <=> Porphobilinogen. 2 5-Aminolevulinate <=> Porphobilinogen + 2 H2O (R00036, EC 4.2.1.24). Catalysed by porphobilinogen synthase: YSS_05370.
(5) Porphobilinogen <=> Hydroxymethylbilane. 4 Porphobilinogen + H2O <=> Hydroxymethylbilane + 4 Ammonia (R00084, EC 2.5.1.61). Catalysed by hydroxymethylbilane synthase: YSS_02525.
(6) Hydroxymethylbilane <=> Uroporphyrinogen III. Hydroxymethylbilane <=> Uroporphyrinogen III + H2O (R03165, EC 4.2.1.75). Catalysed by uroporphyrinogen-III synthase: YSS_05850.
(7) Uroporphyrinogen III <=> Coproporphyrinogen III. Uroporphyrinogen III <=> Coproporphyrinogen III + 4 CO2 (R03197, EC 4.1.1.37). Catalysed by uroporphyrinogen decarboxylase: YSS_06710.
(8) Coproporphyrinogen III <=> Protoporphyrinogen IX. Coproporphyrinogen III + 2 S-Adenosyl-L-methionine <=> Protoporphyrinogen IX + 2 CO2 + 2 L-Methionine + 2 5'-Deoxyadenosine (R06895, EC 1.3.98.3). Catalysed by oxygen-independent coproporphyrinogen III oxidase: YSS_05355.
(9) Protoporphyrinogen IX <=> Protoporphyrin. Protoporphyrinogen IX + 3 Acceptor <=> Protoporphyrin + 3 Reduced acceptor (R12605, EC 1.3.99.-). Catalysed by protoporphyrinogen IX oxidase: YSS_01585.
(10) Protoporphyrin <=> Heme. Protoporphyrin + Fe2+ <=> Heme + 2 H+ (R00310, EC 4.98.1.1). Catalysed by protoporphyrin/coproporphyrin ferrochelatase: YSS_02325.

[Pimeloyl-ACP biosynthesis, BioC-BioH pathway, malonyl-ACP => pimeloyl-ACP (module M00572, complete in this genome)]
(1) Malonyl-[acyl-carrier protein] <=> Malonyl-[acp] methyl ester. S-Adenosyl-L-methionine + Malonyl-[acyl-carrier protein] <=> S-Adenosyl-L-homocysteine + Malonyl-[acp] methyl ester (R09543, EC 2.1.1.197). Catalysed by malonyl-CoA O-methyltransferase: YSS_01285.
(2) Malonyl-[acp] methyl ester <=> 3-Ketoglutaryl-[acp] methyl ester. Malonyl-[acp] methyl ester + Malonyl-[acyl-carrier protein] <=> 3-Ketoglutaryl-[acp] methyl ester + CO2 + Acyl-carrier protein (R10115, EC 2.3.1.179). Catalysed by 3-oxoacyl-[acyl-carrier-protein] synthase II: YSS_01990.
(3) 3-Ketoglutaryl-[acp] methyl ester <=> 3-Hydroxyglutaryl-[acp] methyl ester. 3-Ketoglutaryl-[acp] methyl ester + NADPH + H+ <=> 3-Hydroxyglutaryl-[acp] methyl ester + NADP+ (R10116, EC 1.1.1.100). Catalysed by 3-oxoacyl-[acyl-carrier protein] reductase: YSS_01970.
(4) 3-Hydroxyglutaryl-[acp] methyl ester <=> Enoylglutaryl-[acp] methyl ester. 3-Hydroxyglutaryl-[acp] methyl ester <=> Enoylglutaryl-[acp] methyl ester + H2O (R10117, EC 4.2.1.59). Catalysed by 3-hydroxyacyl-[acyl-carrier-protein] dehydratase: YSS_01085.
(5) Enoylglutaryl-[acp] methyl ester <=> Glutaryl-[acp] methyl ester. Enoylglutaryl-[acp] methyl ester + NADPH + H+ <=> Glutaryl-[acp] methyl ester + NADP+ (R10118, EC 1.3.1.10). Catalysed by enoyl-[acyl-carrier protein] reductase I: YSS_07550.
(6) Glutaryl-[acp] methyl ester <=> 3-Ketopimeloyl-[acp] methyl ester. Glutaryl-[acp] methyl ester + Malonyl-[acyl-carrier protein] <=> 3-Ketopimeloyl-[acp] methyl ester + CO2 + Acyl-carrier protein (R10119, EC 2.3.1.179). Catalysed by 3-oxoacyl-[acyl-carrier-protein] synthase II: YSS_01990.
(7) 3-Ketopimeloyl-[acp] methyl ester <=> 3-Hydroxypimeloyl-[acp] methyl ester. 3-Ketopimeloyl-[acp] methyl ester + NADPH + H+ <=> 3-Hydroxypimeloyl-[acp] methyl ester + NADP+ (R10120, EC 1.1.1.100). Catalysed by 3-oxoacyl-[acyl-carrier protein] reductase: YSS_01970.
(8) 3-Hydroxypimeloyl-[acp] methyl ester <=> Enoylpimeloyl-[acp] methyl ester. 3-Hydroxypimeloyl-[acp] methyl ester <=> Enoylpimeloyl-[acp] methyl ester + H2O (R10121, EC 4.2.1.59). Catalysed by 3-hydroxyacyl-[acyl-carrier-protein] dehydratase: YSS_01085.
(9) Enoylpimeloyl-[acp] methyl ester <=> Pimeloyl-[acyl-carrier protein] methyl ester. Enoylpimeloyl-[acp] methyl ester + NADPH + H+ <=> Pimeloyl-[acyl-carrier protein] methyl ester + NADP+ (R10122, EC 1.3.1.10). Catalysed by enoyl-[acyl-carrier protein] reductase I: YSS_07550.
(10) Pimeloyl-[acyl-carrier protein] methyl ester <=> Pimeloyl-[acyl-carrier protein]. Pimeloyl-[acyl-carrier protein] methyl ester + H2O <=> Pimeloyl-[acyl-carrier protein] + Methanol (R09725, EC 3.1.1.85). Catalysed by pimeloyl-[acyl-carrier protein] methyl ester esterase: YSS_01290.

[Deoxyribonucleotide biosynthesis, ADP/GDP/CDP/UDP => dATP/dGTP/dCTP/dUTP (module M00053, complete in this genome)]
(1) ADP <=> dADP. dADP + Thioredoxin disulfide + H2O <=> Thioredoxin + ADP (R02017, EC 1.17.4.1). Catalysed by ribonucleoside-diphosphate reductase alpha chain: YSS_00125; ribonucleoside-diphosphate reductase beta chain: YSS_08510.
(2) dADP <=> dATP. ATP + dADP <=> ADP + dATP (R01137, EC 2.7.4.6). Catalysed by nucleoside-diphosphate kinase: ndk (YSS_01440).
(3) New starting compound: GDP <=> dGDP. dGDP + Thioredoxin disulfide + H2O <=> GDP + Thioredoxin (R02019, EC 1.17.4.1). Catalysed by ribonucleoside-diphosphate reductase alpha chain: YSS_00125; ribonucleoside-diphosphate reductase beta chain: YSS_08510.
(4) dGDP <=> dGTP. ATP + dGDP <=> ADP + dGTP (R01857, EC 2.7.4.6). Catalysed by nucleoside-diphosphate kinase: ndk.
(5) New starting compound: CDP <=> dCDP. dCDP + Thioredoxin disulfide + H2O <=> Thioredoxin + CDP (R02024, EC 1.17.4.1). Catalysed by ribonucleoside-diphosphate reductase alpha chain: YSS_00125; ribonucleoside-diphosphate reductase beta chain: YSS_08510.
(6) dCDP <=> dCTP. ATP + dCDP <=> ADP + dCTP (R02326, EC 2.7.4.6). Catalysed by nucleoside-diphosphate kinase: ndk.
(7) New starting compound: UDP <=> dUDP. dUDP + Thioredoxin disulfide + H2O <=> Thioredoxin + UDP (R02018, EC 1.17.4.1). Catalysed by ribonucleoside-diphosphate reductase alpha chain: YSS_00125; ribonucleoside-diphosphate reductase beta chain: YSS_08510.
(8) dUDP <=> dUTP. ATP + dUDP <=> ADP + dUTP (R02331, EC 2.7.4.6). Catalysed by nucleoside-diphosphate kinase: ndk.

[Gluconeogenesis, oxaloacetate => fructose-6P (module M00003, complete in this genome)]
(1) Oxaloacetate <=> Phosphoenolpyruvate. ATP + Oxaloacetate <=> ADP + Phosphoenolpyruvate + CO2 (R00341, EC 4.1.1.49). Catalysed by phosphoenolpyruvate carboxykinase (ATP): YSS_04925.
(2) Phosphoenolpyruvate <=> 2-Phospho-D-glycerate. 2-Phospho-D-glycerate <=> Phosphoenolpyruvate + H2O (R00658, EC 4.2.1.11). Catalysed by enolase 1/2/3: eno (YSS_09520).
(3) 2-Phospho-D-glycerate <=> 3-Phospho-D-glycerate (R01518, EC 5.4.2.12). Catalysed by 2,3-bisphosphoglycerate-independent phosphoglycerate mutase: YSS_01965.
(4) 3-Phospho-D-glycerate <=> 3-Phospho-D-glyceroyl phosphate. ATP + 3-Phospho-D-glycerate <=> ADP + 3-Phospho-D-glyceroyl phosphate (R01512, EC 2.7.2.3). Catalysed by phosphoglycerate kinase: pgk (YSS_07560).
(5) 3-Phospho-D-glyceroyl phosphate <=> D-Glyceraldehyde 3-phosphate. D-Glyceraldehyde 3-phosphate + Orthophosphate + NAD+ <=> 3-Phospho-D-glyceroyl phosphate + NADH + H+ (R01061, EC 1.2.1.12). Catalysed by glyceraldehyde 3-phosphate dehydrogenase (phosphorylating): YSS_07565.
(6) D-Glyceraldehyde 3-phosphate <=> Glycerone phosphate (R01015, EC 5.3.1.1). Catalysed by triosephosphate isomerase (TIM): YSS_07555.
(7) Glycerone phosphate + D-Glyceraldehyde 3-phosphate <=> D-Fructose 1,6-bisphosphate. D-Fructose 1,6-bisphosphate <=> Glycerone phosphate + D-Glyceraldehyde 3-phosphate (R01068, EC 4.1.2.13). Catalysed by fructose-bisphosphate aldolase, class II: YSS_06820.
(8) D-Fructose 1,6-bisphosphate <=> D-Fructose 6-phosphate. D-Fructose 1,6-bisphosphate + H2O <=> D-Fructose 6-phosphate + Orthophosphate (R00762, EC 3.1.3.11). Catalysed by fructose-1,6-bisphosphatase I: YSS_04200.

[PreQ1 biosynthesis, GTP => 7-Aminomethyl-7-deazaguanine (module M00988, complete in this genome)]
(1) GTP <=> Formamidopyrimidine nucleoside triphosphate. GTP + H2O <=> Formamidopyrimidine nucleoside triphosphate (R00428, EC 3.5.4.16). Catalysed by GTP cyclohydrolase IA: YSS_09200; GTP cyclohydrolase I: YSS_03265.
(2) Formamidopyrimidine nucleoside triphosphate <=> 2,5-Diaminopyrimidine nucleoside triphosphate. Formamidopyrimidine nucleoside triphosphate + H2O <=> 2,5-Diaminopyrimidine nucleoside triphosphate + Formate (R05046, EC 3.5.4.16). Catalysed by GTP cyclohydrolase IA: YSS_09200; GTP cyclohydrolase I: YSS_03265.
(3) 2,5-Diaminopyrimidine nucleoside triphosphate <=> 2,5-Diamino-6-(5'-triphosphoryl-3',4'-trihydroxy-2'-oxopentyl)-amino-4-oxopyrimidine (R05048, EC 3.5.4.16). Catalysed by GTP cyclohydrolase IA: YSS_09200; GTP cyclohydrolase I: YSS_03265.
(4) 2,5-Diamino-6-(5'-triphosphoryl-3',4'-trihydroxy-2'-oxopentyl)-amino-4-oxopyrimidine <=> 7,8-Dihydroneopterin 3'-triphosphate. 7,8-Dihydroneopterin 3'-triphosphate + H2O <=> 2,5-Diamino-6-(5'-triphosphoryl-3',4'-trihydroxy-2'-oxopentyl)-amino-4-oxopyrimidine (R04639, EC 3.5.4.16). Catalysed by GTP cyclohydrolase IA: YSS_09200; GTP cyclohydrolase I: YSS_03265.
(5) 7,8-Dihydroneopterin 3'-triphosphate <=> 6-Carboxy-5,6,7,8-tetrahydropterin. 7,8-Dihydroneopterin 3'-triphosphate + H2O <=> 6-Carboxy-5,6,7,8-tetrahydropterin + Acetaldehyde + Triphosphate (R09959, EC 4.1.2.50). Catalysed by 6-pyruvoyltetrahydropterin/6-carboxytetrahydropterin synthase: YSS_08710.
(6) 6-Carboxy-5,6,7,8-tetrahydropterin <=> 7-Carboxy-7-carbaguanine. 6-Carboxy-5,6,7,8-tetrahydropterin <=> 7-Carboxy-7-carbaguanine + Ammonia (R10002, EC 4.3.99.3). Catalysed by 7-carboxy-7-deazaguanine synthase: YSS_08715.
(7) 7-Carboxy-7-carbaguanine <=> 7-Cyano-7-carbaguanine. 2 ATP + Ammonia + 7-Carboxy-7-carbaguanine <=> 2 AMP + 2 Diphosphate + 7-Cyano-7-carbaguanine (R09978, EC 6.3.4.20). Catalysed by 7-cyano-7-deazaguanine synthase: YSS_00095.
(8) 7-Cyano-7-carbaguanine <=> 7-Aminomethyl-7-carbaguanine. 7-Aminomethyl-7-carbaguanine + 2 NADP+ <=> 7-Cyano-7-carbaguanine + 2 NADPH + 2 H+ (R07605, EC 1.7.1.13). Catalysed by 7-cyano-7-deazaguanine reductase: YSS_09795.

[Shikimate pathway, phosphoenolpyruvate + erythrose-4P => chorismate (module M00022, complete in this genome)]
(1) Phosphoenolpyruvate + D-Erythrose 4-phosphate <=> 2-Dehydro-3-deoxy-D-arabino-heptonate 7-phosphate. Phosphoenolpyruvate + D-Erythrose 4-phosphate + H2O <=> 2-Dehydro-3-deoxy-D-arabino-heptonate 7-phosphate + Orthophosphate (R01826, EC 2.5.1.54). Catalysed by 3-deoxy-7-phosphoheptulonate synthase: YSS_03320.
(2) 2-Dehydro-3-deoxy-D-arabino-heptonate 7-phosphate <=> 3-Dehydroquinate. 2-Dehydro-3-deoxy-D-arabino-heptonate 7-phosphate <=> 3-Dehydroquinate + Orthophosphate (R03083, EC 4.2.3.4). Catalysed by 3-dehydroquinate synthase: YSS_05435.
(3) 3-Dehydroquinate <=> 3-Dehydroshikimate. 3-Dehydroquinate <=> 3-Dehydroshikimate + H2O (R03084, EC 4.2.1.10). Catalysed by 3-dehydroquinate dehydratase II: YSS_00345.
(4) 3-Dehydroshikimate <=> Shikimate. Shikimate + NADP+ <=> 3-Dehydroshikimate + NADPH + H+ (R02413, EC 1.1.1.25). Catalysed by shikimate dehydrogenase: YSS_01800.
(5) Shikimate <=> Shikimate 3-phosphate. ATP + Shikimate <=> ADP + Shikimate 3-phosphate (R02412, EC 2.7.1.71). Catalysed by shikimate kinase: YSS_01710.
(6) Shikimate 3-phosphate <=> 5-O-(1-Carboxyvinyl)-3-phosphoshikimate. Phosphoenolpyruvate + Shikimate 3-phosphate <=> Orthophosphate + 5-O-(1-Carboxyvinyl)-3-phosphoshikimate (R03460, EC 2.5.1.19). Catalysed by 3-phosphoshikimate 1-carboxyvinyltransferase: YSS_04745.
(7) 5-O-(1-Carboxyvinyl)-3-phosphoshikimate <=> Chorismate. 5-O-(1-Carboxyvinyl)-3-phosphoshikimate <=> Chorismate + Orthophosphate (R01714, EC 4.2.3.5). Catalysed by chorismate synthase: YSS_00620.

[Citrate cycle, first carbon oxidation, oxaloacetate => 2-oxoglutarate (module M00010, complete in this genome)]
(1) Oxaloacetate + Acetyl-CoA <=> Citrate. Citrate + CoA <=> Acetyl-CoA + H2O + Oxaloacetate (R00351, EC 2.3.3.1, 2.3.3.5). Catalysed by citrate synthase: gltA (YSS_09560); 2-methylcitrate synthase: YSS_01125.
(2) Citrate <=> Isocitrate. Citrate <=> cis-Aconitate + H2O (R01325, EC 4.2.1.3). Catalysed by aconitate hydratase 2 / 2-methylisocitrate dehydratase: YSS_04175. Then: Isocitrate <=> cis-Aconitate + H2O (R01900, EC 4.2.1.3). Catalysed by aconitate hydratase 2 / 2-methylisocitrate dehydratase: YSS_04175. Alternatively: Citrate <=> Isocitrate (R01324, EC 4.2.1.3). Catalysed by aconitate hydratase 2 / 2-methylisocitrate dehydratase: YSS_04175.
(3) Isocitrate <=> 2-Oxoglutarate. Isocitrate + NADP+ <=> Oxalosuccinate + NADPH + H+ (R01899, EC 1.1.1.42). Catalysed by isocitrate dehydrogenase: YSS_02455. Then: Oxalosuccinate <=> 2-Oxoglutarate + CO2 (R00268, EC 1.1.1.42). Catalysed by isocitrate dehydrogenase: YSS_02455. Alternatively: Isocitrate + NADP+ <=> 2-Oxoglutarate + CO2 + NADPH + H+ (R00267, EC 1.1.1.42). Catalysed by isocitrate dehydrogenase: YSS_02455.

[UDP-MurNAc biosynthesis, Fru-6P => UDP-MurNAc (module M00995, complete in this genome)]
(1) D-Fructose 6-phosphate <=> D-Glucosamine 6-phosphate. L-Glutamine + D-Fructose 6-phosphate <=> L-Glutamate + D-Glucosamine 6-phosphate (R00768, EC 2.6.1.16). Catalysed by glutamine---fructose-6-phosphate transaminase (isomerizing): YSS_07400.
